One subsystem of Path2Models BMID000000140533, a genome-scale metabolic model of Pyrococcus sp. (strain NA2): 1 reaction and 1 gene.
The model assigns no subsystems; reactions are grouped by the KEGG pathway of their KEGG reaction, so a group may be only a fragment of its pathway. Arrows are two-way because the pipeline did not curate directions.

1. (1S,2R)-1-C-(indol-3-yl)glycerol 3-phosphate D-glyceraldehyde-3-phosphate-lyase, EC 4.1.2.8, 4.2.1.20
   indole + D-glyceraldehyde 3-phosphate ⇌ (1S,2R)-1-C-(indol-3-yl)glycerol 3-phosphate(2-)  (intracellular)
   Genes: trpA [PNA2_0311]
   KEGG R02340

Subsystem: Benzoxazinoid biosynthesis